Lactobacillus rhamnosus strain ASCC 290 (Tjmoutinho/Lactobacillus): Glycerolipid metabolism
Organism: Lacticaseibacillus rhamnosus
3 reactions and 5 genes.
The model file names no subsystems; reactions are grouped by the subsystem or pathway that their identifiers have in BiGG, VMH, KEGG or MetaCyc, so a group may be only a fragment of its pathway.

1. glycerol:NAD+ 2-oxidoreductase, EC 1.1.1.6
   NAD + Glycerol <=> NADH + H+ + Glycerone  (cytosol)
   Genes: 47715_._129_._peg_._2661 or 47715_._129_._peg_._2661

2. ATP:glycerol 3-phosphotransferase, EC 2.7.1.30
   ATP + Glycerol <=> ADP + H+ + Glycerol-3-phosphate  (cytosol)
   Genes: 47715_._129_._peg_._2402 or 47715_._129_._peg_._437

3. Glycerol:NAD+ oxidoreductase, EC 1.1.1.-, 1.1.1.1, 1.1.1.21
   NAD + Glycerol <=> NADH + H+ + D-Glyceraldehyde  (cytosol)
   Genes: 47715_._129_._peg_._2425 or 47715_._129_._peg_._550